# Lysine biosynthesis - Thalassospira sp. A40-3
KEGG pathway thai00300
Organism: Thalassospira sp. A40-3 (Prokaryotes > Bacteria > Alphaproteobacteria > Thalassospira)
The steps and any description are KEGG's general ones. This genome's genes are matched to them by orthology.
Only part of this genome's gene assignments is listed here.
Class: Metabolism > Amino acid metabolism

Lysine biosynthesis, succinyl-DAP pathway, aspartate => lysine (module M00016, complete in this genome)
(1) L-Aspartate => 4-Phospho-L-aspartate. ATP + L-Aspartate <=> ADP + 4-Phospho-L-aspartate (R00480, EC 2.7.2.4). Catalysed by aspartate kinase: IT893_08515, IT893_13750.
(2) 4-Phospho-L-aspartate => L-Aspartate 4-semialdehyde. L-Aspartate 4-semialdehyde + Orthophosphate + NADP+ <=> 4-Phospho-L-aspartate + NADPH + H+ (R02291, EC 1.2.1.11). Catalysed by aspartate-semialdehyde dehydrogenase: IT893_00710, IT893_01515.
(3) L-Aspartate 4-semialdehyde => (2S,4S)-4-Hydroxy-2,3,4,5-tetrahydrodipicolinate. L-Aspartate 4-semialdehyde + Pyruvate <=> (2S,4S)-4-Hydroxy-2,3,4,5-tetrahydrodipicolinate + H2O (R10147, EC 4.3.3.7). Catalysed by 4-hydroxy-tetrahydrodipicolinate synthase: IT893_08105, IT893_13290.
(4) (2S,4S)-4-Hydroxy-2,3,4,5-tetrahydrodipicolinate => 2,3,4,5-Tetrahydrodipicolinate. 2,3,4,5-Tetrahydrodipicolinate + NAD+ + H2O <=> (2S,4S)-4-Hydroxy-2,3,4,5-tetrahydrodipicolinate + NADH + H+ (R04198, EC 1.17.1.8). Catalysed by 4-hydroxy-tetrahydrodipicolinate reductase: IT893_18735. Alternatively: 2,3,4,5-Tetrahydrodipicolinate + NADP+ + H2O <=> (2S,4S)-4-Hydroxy-2,3,4,5-tetrahydrodipicolinate + NADPH + H+ (R04199, EC 1.17.1.8). Catalysed by 4-hydroxy-tetrahydrodipicolinate reductase: IT893_18735.
(5) 2,3,4,5-Tetrahydrodipicolinate => N-Succinyl-2-L-amino-6-oxoheptanedioate. Succinyl-CoA + 2,3,4,5-Tetrahydrodipicolinate + H2O <=> CoA + N-Succinyl-2-L-amino-6-oxoheptanedioate (R04365, EC 2.3.1.117). Catalysed by 2,3,4,5-tetrahydropyridine-2,6-dicarboxylate N-succinyltransferase: dapD (IT893_00580).
(6) N-Succinyl-2-L-amino-6-oxoheptanedioate <=> N-Succinyl-LL-2,6-diaminoheptanedioate. N-Succinyl-LL-2,6-diaminoheptanedioate + 2-Oxoglutarate <=> N-Succinyl-2-L-amino-6-oxoheptanedioate + L-Glutamate (R04475, EC 2.6.1.17). Catalysed by acetylornithine/N-succinyldiaminopimelate aminotransferase: IT893_00260; N-succinyldiaminopimelate aminotransferase: IT893_06735.
(7) N-Succinyl-LL-2,6-diaminoheptanedioate => LL-2,6-Diaminoheptanedioate. N-Succinyl-LL-2,6-diaminoheptanedioate + H2O <=> Succinate + LL-2,6-Diaminoheptanedioate (R02734, EC 3.5.1.18). Catalysed by succinyl-diaminopimelate desuccinylase: dapE (IT893_00575).
(8) LL-2,6-Diaminoheptanedioate <=> meso-2,6-Diaminoheptanedioate (R02735, EC 5.1.1.7). Catalysed by diaminopimelate epimerase: IT893_01645.
(9) meso-2,6-Diaminoheptanedioate => L-Lysine. meso-2,6-Diaminoheptanedioate <=> L-Lysine + CO2 (R00451, EC 4.1.1.20). Catalysed by diaminopimelate decarboxylase: lysA (IT893_16705).

Further reactions
meso-2,6-Diaminoheptanedioate => UDP-N-acetylmuramoyl-L-alanyl-gamma-D-glutamyl-meso-2,6-diaminopimelate. ATP + UDP-N-acetylmuramoyl-L-alanyl-D-glutamate + meso-2,6-Diaminoheptanedioate <=> ADP + Orthophosphate + UDP-N-acetylmuramoyl-L-alanyl-gamma-D-glutamyl-meso-2,6-diaminopimelate (R02788, EC 6.3.2.13). Catalysed by UDP-N-acetylmuramoyl-L-alanyl-D-glutamate--2,6-diaminopimelate ligase: IT893_14515.
UDP-N-acetylmuramoyl-L-alanyl-gamma-D-glutamyl-meso-2,6-diaminopimelate => UDP-N-acetylmuramoyl-L-alanyl-D-glutamyl-6-carboxy-L-lysyl-D-alanyl-D-alanine. ATP + UDP-N-acetylmuramoyl-L-alanyl-gamma-D-glutamyl-meso-2,6-diaminopimelate + D-Alanyl-D-alanine <=> ADP + Orthophosphate + UDP-N-acetylmuramoyl-L-alanyl-D-glutamyl-6-carboxy-L-lysyl-D-alanyl-D-alanine (R04617, EC 6.3.2.10). Catalysed by UDP-N-acetylmuramoyl-tripeptide--D-alanyl-D-alanine ligase: murF (IT893_14520).
L-Homoserine <=> L-Aspartate 4-semialdehyde. L-Homoserine + NAD+ <=> L-Aspartate 4-semialdehyde + NADH + H+ (R01773, EC 1.1.1.3). Catalysed by homoserine dehydrogenase: IT893_10365.
L-Homoserine <=> L-Aspartate 4-semialdehyde. L-Homoserine + NADP+ <=> L-Aspartate 4-semialdehyde + NADPH + H+ (R01775, EC 1.1.1.3). Catalysed by homoserine dehydrogenase: IT893_10365.

Modules complete in this genome
Lysine biosynthesis, succinyl-DAP pathway, aspartate => lysine (M00016)
